One subsystem of Model Exported from COBRA Toolbox (emilpaulitz/PCM), a genome-scale metabolic model of an organism or community that the file does not name: 4 reactions and 3 genes.

reaction | equation | compartment | EC | gene rule | PMID
alpha-D-Glucose 6-phosphate ketol-isomerase | alpha-D-Glucose 6-phosphate ⇌ D-Fructose 6-phosphate | chloroplast | 5.3.1.9 | ATTul_0_4G31990 | -
Phosphoglucomutase | beta-D-glucose 6-phosphate ⇌ Glucose 1-phosphate | chloroplast | 5.4.2.2 | ATTul_0_5G50380 | -
alpha-D-glucose 1,6-phosphomutase | 2 H+, proton + Glucose 1-phosphate ⇌ D-Glucose 6-phosphate | chloroplast | 5.4.2.2 | ATTul_0_5G50380 | -
UDPG pyrophosphorylase | Uridine triphosphate + H+, proton + Glucose 1-phosphate ⇌ Diphosphate, Pyrophosphate + UDP-Glucose | chloroplast | 2.7.7.9 | ATTul_0_3G50920 | -

Genes: ATTul_0_4G31990, ATTul_0_5G50380, ATTul_0_3G50920

Subsystem: MetaCyc:sucrose degradation II (sucrose synthase)